AGORA 1.03 Staphylococcus haemolyticus JCSC1435: NAD metabolism
Organism: Staphylococcus haemolyticus JCSC1435
14 reactions and 10 genes.

- ATP + NAD+ -> ADP + H+ + NADP+ in the cytosol. NAD Kinase (EC 2.7.1.23), encoded by g.652.peg.1330.
- dTTP + NAD+ -> dTDP + H+ + NADP+ in the cytosol. NAD kinase (dTTP) (EC 2.7.1.23), encoded by g.652.peg.1330.
- ATP + H+ + NMN -> NAD+ + Diphosphate in the cytosol. nicotinamide-nucleotide adenylyltransferase (EC 2.7.7.1, 2.7.7.18), encoded by g.652.peg.473.
- ADP + H+ + NMN -> ATP + N-Ribosylnicotinamide in the cytosol. NMN phosphatase, encoded by g.652.peg.776.
- phosphate + N-Ribosylnicotinamide <-> H+ + Nicotinamide + alpha-D-Ribose 1-phosphate in the cytosol. Purine-Nucleoside Phosphorylase (EC 2.4.2, 2.4.2.1), encoded by g.652.peg.2159.
- H2O + Nicotinamide -> Nicotinate + Ammonium in the cytosol. nicotinamidase (EC 3.5.1.19), encoded by g.652.peg.101.
- H+ + Nicotinate + 5-Phospho-alpha-D-ribose 1-diphosphate -> Nicotinate D-ribonucleotide + Diphosphate in the cytosol. NAPRTase (EC 2.4.2.11), encoded by g.652.peg.961.
- ATP + H+ + Nicotinate D-ribonucleotide -> Deamino-NAD+ + Diphosphate in the cytosol. Nicotinate-Nucleotide Adenylyltransferase (EC 2.7.7.1, 2.7.7.18), encoded by 279808.3.peg.1015.
- ATP + Deamino-NAD+ + Ammonium -> AMP + H+ + NAD+ + Diphosphate in the cytosol. NAD synthase (nh3) (EC 6.3.1.5, 6.3.5.1), encoded by 279808.3.peg.1754.
- ATP + Deamino-NAD+ + L-glutamine + H2O -> AMP + L-glutamate(1-) + H+ + NAD+ + Diphosphate in the cytosol. NAD Synthase (Glutamine-Hydrolysing) (EC 6.3.5.1), no gene assigned.
- 5,6-Dimethylbenzimidazole + Nicotinate D-ribonucleotide -> N1-(5-Phospho-alpha-D-ribosyl)-5,6-dimethylbenzimidazole + H+ + Nicotinate in the cytosol. Nicotinate-nucleotide dimethylbenzimidazole phosphoribosyltransferase (EC 2.4.2.21), encoded by unknown gene.
- H+ + Nicotinate + alpha-D-Ribose 1-phosphate <-> Nicotinate D-ribonucleoside + phosphate in the cytosol. nucleotide phosphatase (EC 2.4.2.1), encoded by g.652.peg.2159.
- H2O + Nicotinate D-ribonucleotide -> Nicotinate D-ribonucleoside + phosphate in the cytosol. Nicotinate D-Ribonucleotide Phosphohydrolase (EC 3.1.3.-, 3.1.3.5), encoded by g.652.peg.1670.
- 2 H+ + 5-Phospho-alpha-D-ribose 1-diphosphate + quinolinate(2-) -> CO2 + Nicotinate D-ribonucleotide + Diphosphate in the cytosol. Nicotinate-Nucleotide Diphosphorylase (Carboxylating) (EC 2.4.2.19), encoded by g.652.peg.1774.